Serine Biosynthesis in Nitrosococcus oceani ATCC 19707
Subsystem of Nitrosococcus_oceani_ATCC_19707_SEED_model (yw595/SEED), a genome-scale metabolic model of Nitrosococcus oceani ATCC 19707. It holds 3 reactions and 5 genes.

1. 3-Phospho-D-glycerate:NAD+ 2-oxidoreductase (rxn01101), EC 1.1.1.95
   NAD + 3-Phosphoglycerate <=> NADH + H+ + 3-Phosphonooxypyruvate  (cytosol)
   Genes: peg.4

2. 3-Phosphoserine:2-oxoglutarate aminotransferase (rxn02914), EC 2.6.1.52
   2-Oxoglutarate + phosphoserine <=> L-Glutamate + 3-Phosphonooxypyruvate  (cytosol)
   Genes: peg.1171

3. L-O-Phosphoserine phosphohydrolase (rxn00420), EC 3.1.3.3
   H2O + phosphoserine => Phosphate + L-Serine + H+  (cytosol)
   Genes: (peg.2035) or (peg.2114) or (peg.2399)

Genes: peg.4, peg.1171, peg.2035, peg.2114, peg.2399